One subsystem of Path2Models BMID000000141285, a genome-scale metabolic model of Escherichia coli O9:H4 (strain HS): 32 reactions and 52 genes.
The model assigns no subsystems; reactions are grouped by the KEGG pathway of their KEGG reaction, so a group may be only a fragment of its pathway. Arrows are two-way because the pipeline did not curate directions.

reaction | equation | compartment | EC | gene rule | PMID
CDP-diacylglycerol:L-serine 3-phosphatidyltransferase | H(+) + CMP + 3-sn-phosphatidyl-L-serine ⇌ a CDP-diacylglycerol + L-serine | intracellular | 2.7.8.8 | EcHS_A2742 or MetaCyc_GHHI_2727_MONOMER | -
CTP:phosphatidate cytidyltransferase | H(+) + diphosphate(3-) + a CDP-diacylglycerol ⇌ H(+) + a 1,2-diacylglycerol-3-phosphate + CTP(3-) | intracellular | 2.7.7.41 | EcHS_A0177 or EcHS_A1492 or MetaCyc_GHHI_177_MONOMER or MetaCyc_GHHI_1485_MONOMER | -
acyl-CoA:1-acyl-sn-glycerol-3-phosphate 2-O-acyltransferase | a 1,2-diacylglycerol-3-phosphate + CoA ⇌ 1-acyl-sn-glycerol 3-phosphate + acyl-CoA | intracellular | 2.3.1.51 | EcHS_A3196 or MetaCyc_GHHI_3187_MONOMER | -
acyl-CoA:sn-glycerol-3-phosphate 1-O-acyltransferase | CoA + 1-acyl-sn-glycerol 3-phosphate ⇌ acyl-CoA + sn-glycerol 3-phosphate(2-) | intracellular | 2.3.1.15 | EcHS_A1212 or EcHS_A3237 or EcHS_A4281 or MetaCyc_GHHI_1205_MONOMER or MetaCyc_GHHI_3229_MONOMER or MetaCyc_GHHI_4274_MONOMER | -
sn-Glycero-3-phosphoethanolamine glycerophosphohydrolase | H2O + sn-glycero-3-phosphoethanolamine zwitterion ⇌ H(+) + ethanolamine + sn-glycerol 3-phosphate(2-) | intracellular | 3.1.4.2, 3.1.4.46 | EcHS_A2379 or EcHS_A3646 | -
ethanolamine ammonia-lyase (acetaldehyde-forming) | NH4(+) + acetaldehyde ⇌ ethanolamine | intracellular | 4.3.1.7 | EcHS_A2577 or EcHS_A2578 or EcHS_A2579 or MetaCyc_GHHI_2560_MONOMER or MetaCyc_GHHI_2561_MONOMER | -
L-1-phosphatidylethanolamine:L-serine phosphatidyltransferase | ethanolamine + 3-sn-phosphatidyl-L-serine ⇌ sn-glycero-3-phosphoethanolamine zwitterion + L-serine | intracellular | 2.7.8.29 | EcHS_A4402 | -
Phosphatidylethanolamine 2-acylhydrolase | H2O + sn-glycero-3-phosphoethanolamine zwitterion ⇌ H(+) + fatty acid anion + 1-acyl-sn-glycero-3-phosphoethanolamine | intracellular | 3.1.1.4 | EcHS_A4045 | -
Phosphatidylcholine 1-acylhydrolase | H(+) + 2-acylglycerophosphocholine + fatty acid anion ⇌ H(+) + a 1,2-diacyl-sn-glycero-3-phosphocholine + H2O | intracellular | 3.1.1.32 | EcHS_A4045 or MetaCyc_GHHI_4038_MONOMER | -
Phosphatidylcholine 2-acylhydrolase | H(+) + fatty acid anion + 1-acylglycerophosphocholine ⇌ H(+) + a 1,2-diacyl-sn-glycero-3-phosphocholine + H2O | intracellular | 3.1.1.4 | EcHS_A4045 or MetaCyc_GHHI_4603_MONOMER | -
Phosphatidylcholine cholinephosphohydrolase | H(+) + choline phosphate + 1,2-diacyl-sn-glycerol ⇌ a 1,2-diacyl-sn-glycero-3-phosphocholine + H2O | intracellular | 3.1.4.3 | - | -
Phosphatidylcholine phosphatidohydrolase | H(+) + a 1,2-diacylglycerol-3-phosphate + choline ⇌ a 1,2-diacyl-sn-glycero-3-phosphocholine + H2O | intracellular | 3.1.4.4 | - | -
Phosphatidylserine 1-acylhydrolase | H2O + 3-sn-phosphatidyl-L-serine ⇌ 2-acyl-sn-glycero-3-phosphoserine + fatty acid anion | intracellular | 3.1.1.32 | EcHS_A4045 | -
Phosphatidylethanolamine 1-acylhydrolase | H2O + sn-glycero-3-phosphoethanolamine zwitterion ⇌ H(+) + fatty acid anion + 2-acyl-sn-glycero-3-phosphoethanolamine | intracellular | 3.1.1.32 | EcHS_A4045 or MetaCyc_GHHI_4038_MONOMER | -
1-Acyl-sn-glycero-3-phosphoethanolamine aldehydohydrolase | H2O + 1-acyl-sn-glycero-3-phosphoethanolamine ⇌ H(+) + sn-glycero-3-phosphoethanolamine zwitterion + fatty acid anion | intracellular | 3.1.1.5 | EcHS_A4049 | -
L-2-Lysophosphatidylethanolamine aldehydohydrolase | H2O + 2-acyl-sn-glycero-3-phosphoethanolamine ⇌ sn-glycero-3-phosphoethanolamine zwitterion + fatty acid anion | intracellular | 3.1.1.5 | EcHS_A4049 | -
R02744 | H2O + 2-acylglycerophosphocholine ⇌ H(+) + L-alpha-glycerophosphocholine + fatty acid anion | intracellular | 3.1.1.5 | EcHS_A4049 or MetaCyc_GHHI_572_MONOMER or MetaCyc_GHHI_4042_MONOMER | -
1-Acyl-sn-glycero-3-phosphocholine acylhydrolase | H2O + 1-acylglycerophosphocholine ⇌ L-alpha-glycerophosphocholine + fatty acid anion | intracellular | 3.1.1.4, 3.1.1.5 | EcHS_A4049 | -
sn-Glycero-3-phosphocholine glycerophosphohydrolase | H2O + L-alpha-glycerophosphocholine ⇌ H(+) + sn-glycerol 3-phosphate(2-) + choline | intracellular | 3.1.4.2, 3.1.4.46 | EcHS_A2379 or EcHS_A3646 | -
sn-Glycerol-3-phosphate:NAD+ 2-oxidoreductase | H(+) + NADH(2-) + glycerone phosphate ⇌ sn-glycerol 3-phosphate(2-) + NAD(+) | intracellular | 1.1.1.261, 1.1.1.8, 1.1.1.94 | EcHS_A3820 | -
sn-Glycerol-3-phosphate:NADP+ 2-oxidoreductase | H(+) + NADPH + glycerone phosphate ⇌ NADP(+) + sn-glycerol 3-phosphate(2-) | intracellular | 1.1.1.261, 1.1.1.94 | EcHS_A3820 or MetaCyc_GHHI_3815_MONOMER | -
sn-Glycerol-3-phosphate:(acceptor) 2-oxidoreductase | H(+) + sn-glycerol 3-phosphate(2-) + FAD ⇌ H(+) + FADH2 + glycerone phosphate | intracellular | 1.1.5.3, 1.1.99.5 | EcHS_A2382 or EcHS_A2383 or EcHS_A2384 or EcHS_A3623 | -
Phosphatidylglycerophosphate phosphohydrolase | H2O + 3-(3-sn-phosphatidyl)-sn-glycerol 1-phosphate ⇌ sn-glycerol 3-phosphate(2-) + phosphate | intracellular | 3.1.3.27 | EcHS_A0489 or EcHS_A1389 or MetaCyc_GHHI_486_MONOMER or MetaCyc_GHHI_1380_MONOMER | -
CDP-diacylglycerol:sn-glycerol-3-phosphate 3-phosphatidyltransferase | H(+) + CMP + 3-(3-sn-phosphatidyl)-sn-glycerol 1-phosphate ⇌ a CDP-diacylglycerol + sn-glycerol 3-phosphate(2-) | intracellular | 2.7.8.5 | EcHS_A2010 or MetaCyc_GHHI_2002_MONOMER | -
CDP-diacylglycerol phosphatidylhydrolase | H2O + a CDP-diacylglycerol ⇌ 2 H(+) + a 1,2-diacylglycerol-3-phosphate + CMP | intracellular | 3.6.1.26 | EcHS_A4149 or MetaCyc_GHHI_4141_MONOMER or MetaCyc_GHHI_4210_MONOMER | -
ATP:1,2-diacylglycerol 3-phosphotransferase | H(+) + a 1,2-diacylglycerol-3-phosphate + ADP ⇌ ATP + 1,2-diacyl-sn-glycerol | intracellular | 2.7.1.107 | EcHS_A4282 or MetaCyc_GHHI_4275_MONOMER | -
1,2-diacyl-sn-glycerol 3-phosphate phosphohydrolase | 1,2-diacyl-sn-glycerol + phosphate ⇌ a 1,2-diacylglycerol-3-phosphate + H2O | intracellular | 3.1.3.4, 3.1.3.81 | EcHS_A4282 | -
CTP:1,2-diacyl-sn-glycerol 3-phosphotransferase | H(+) + a 1,2-diacylglycerol-3-phosphate + CDP ⇌ 1,2-diacyl-sn-glycerol + CTP(3-) | intracellular | 2.7.1.174 | EcHS_A4282 | -
CDP-diacylglycerol:phosphatidylglycerol 3-phosphatidyltransferase | H(+) + CMP + a cardiolipin ⇌ a CDP-diacylglycerol + sn-glycerol 3-phosphate(2-) | intracellular | 2.7.8.-, 2.7.8.5 | EcHS_A0843 or EcHS_A1358 or MetaCyc_GHHI_1349_MONOMER | -
R07390 | alditol + a cardiolipin ⇌ 2 sn-glycerol 3-phosphate(2-) | intracellular | 2.7.8.- | EcHS_A0843 or EcHS_A1358 or MetaCyc_GHHI_838_MONOMER or MetaCyc_GHHI_1349_MONOMER | -
Phsophatidyl-L-serine carboxy-lyase | H(+) + 3-sn-phosphatidyl-L-serine ⇌ CO(2) + sn-glycero-3-phosphoethanolamine zwitterion | intracellular | 4.1.1.65 | EcHS_A4402 or MetaCyc_GHHI_4394_MONOMER | -
2-Acyl-sn-glycero-3-phosphoethanolamine O-acyltransferase | 2-acyl-sn-glycero-3-phosphoethanolamine + acyl-[acyl-carrier protein] ⇌ sn-glycero-3-phosphoethanolamine zwitterion + holo-[acyl-carrier protein] | intracellular | 2.3.1.40 | EcHS_A2983 or MetaCyc_GHHI_2969_MONOMER | -

Subsystem: Glycerophospholipid metabolism